One subsystem of AGORA2 Escherichia coli KTE212, a genome-scale metabolic model of Escherichia coli KTE212, version 2.01: 85 reactions and 74 genes.

- 2,3-cyclic UMP(1-) + H2O => 3-UMP(2-) + H+ in the cytosol. 2,3-Cyclic UMP 3-nucleotidohydrolase (EC 3.1.4.16), encoded by A15Y_RS00280. MetaNetX MNXR34.
- 2,3-Cyclic CMP + H2O => 3-cmp + H+ in the cytosol. 2,3-Cyclic CMP 3-nucleotidohydrolase (EC 3.1.4.16), encoded by A15Y_RS00280. MetaNetX MNXR35.
- 2,3-Cyclic AMP + H2O => 3-AMP(2-) + H+ in the cytosol. 2,3-Cyclic AMP 3-nucleotidohydrolase (EC 3.1.4.16), encoded by A15Y_RS00280. MetaNetX MNXR36.
- 2,3-Cyclic GMP + H2O => 3-GMP + H+ in the cytosol. 2,3-Cyclic GMP 3-nucleotidohydrolase (EC 3.1.4.16), encoded by A15Y_RS00280. MetaNetX MNXR37.
- AMP + ATP <=> 2 ADP in the cytosol. Adenylate Kinase (EC 2.7.4.3), encoded by 1181758.3.674_17.peg. Rhea 12976; KEGG R00127; MetaNetX MNXR95450.
- AMP + triphosphate(5-) <=> ADP + Diphosphate in the cytosol. adenylate kinase (Inorganic triphosphate) (EC 2.7.4.3), encoded by A15Y_RS18990 or WP_001220233.1. MetaNetX MNXR480.
- AMP + GTP <=> ADP + GDP in the cytosol. Adentylate Kinase (GTP) (EC 2.7.4.10, 2.7.4.4), encoded by 1181758.3.674_17.peg. MetaNetX MNXR95452.
- ATP => 3,5-cyclic AMP(1-) + Diphosphate in the cytosol. Adenylate Cyclase (EC 4.6.1.1), encoded by (A15Y_RS02550 or A15Y_RS06225 or WP_000281668.1) or (A15Y_RS02550 or A15Y_RS06225 or WP_000281668.1). Rhea 15392; KEGG R00089; MetaNetX MNXR95444.
- 3,5-cyclic AMP(1-) + H2O => AMP + H+ in the cytosol. 3, 5-Cyclic-Nucleotide Phosphodiesterase (EC 3.1.4.17, 3.1.4.53), encoded by A15Y_RS06325. Rhea 25280; KEGG R00191; MetaNetX MNXR95886.
- ADPribose + H2O => AMP + 2 H+ + alpha-D-Ribose 5-phosphate in the cytosol. ADPribose Diphosphatase (EC 3.6.1.13), encoded by A15Y_RS06315 or WP_000917117.1. MetaNetX MNXR95480.
- AMP + H2O => Adenine + alpha-D-Ribose 5-phosphate in the cytosol. AMP nucleosidase (EC 3.2.2.4), encoded by WP_001060231.1 or A15Y_RS11575. MetaNetX MNXR68363.
- Adenine + H2O + H+ => Hypoxanthine + Ammonium in the cytosol. adenine deaminase (EC 3.5.4.2), encoded by WP_001065695.1 or A15Y_RS03215. Rhea 23691; KEGG R01244; MetaNetX MNXR95443.
- H2O + Hypoxanthine + NAD+ => H+ + NADH + Xanthine in the cytosol. hypoxanthine dehydrogenase (EC 1.17.1.4), encoded by A15Y_RS19835 or A15Y_RS07180 or A15Y_RS07175 or A15Y_RS07170. Rhea 24673; KEGG R01768; MetaNetX MNXR100747.
- phosphate + xanthosine <=> alpha-D-Ribose 1-phosphate + Xanthine in the cytosol. Purine-Nucleoside Phosphorylase (Xanthosine) (EC 2.4.2.-, 2.4.2.1), encoded by A15Y_RS21775 or A15Y_RS09350 or (WP_000084573.1 or WP_000224879.1). Rhea 27641; KEGG R02297; MetaNetX MNXR103349.
- Adenosine + phosphate <=> Adenine + alpha-D-Ribose 1-phosphate in the cytosol. Purine-Nucleoside Phosphorylase (Adenosine) (EC 2.4.2.1), encoded by A15Y_RS21775 or A15Y_RS09350 or (WP_000084573.1 or WP_000224879.1). Rhea 27645; KEGG R01561; MetaNetX MNXR103343.
- P(1),P(4)-bis(5-adenosyl) tetraphosphate(4-) + H2O => 2 ADP + 2 H+ in the cytosol. Ap4A hydrolase (EC 3.6.1.41), encoded by A15Y_RS21450. MetaNetX MNXR734.
- H2O + adenosine 3,5-bismonophosphate(4-) => AMP + phosphate in the cytosol. 3, 5-Bisphosphate Nucleotidase (EC 3.1.3.7, 3.1.3.97), encoded by A15Y_RS00275. Rhea 10043; KEGG R00188; MetaNetX MNXR96321.
- 3,5-Cyclic nucleotide + H2O <=> Nucleoside 5-phosphate in the cytosol. 3,5-Cyclic-nucleotide 5-nucleotidohydrolase, encoded by A15Y_RS06325.
- ATP + Cytidine => ADP + CMP + H+ in the cytosol. ATPcytidine 5-Phosphotransferase (EC 2.7.1.213, 2.7.1.48), encoded by A15Y_RS10915 or WP_001295424.1 or (WP_000808376.1 or A15Y_RS07520). Rhea 24677; KEGG R00513; MetaNetX MNXR97041.
- Cytidine + GTP => CMP + GDP + H+ in the cytosol. cytidine kinase (GTP) (EC 2.7.1.213, 2.7.1.48), encoded by A15Y_RS10915 or WP_001295424.1 or (A15Y_RS07520 or WP_000808376.1). Rhea 28165; KEGG R00517; MetaNetX MNXR97042.
- ATP + CMP <=> ADP + CDP in the cytosol. Cytidylate Kinase (CMP) (EC 2.7.4.14, 2.7.4.25), encoded by A15Y_RS17005 or WP_000125016.1. Rhea 11603; KEGG R00512; MetaNetX MNXR97047.
- AMP + CTP <=> ADP + CDP in the cytosol. adenylate kinase (CTP), encoded by 1181758.3.674_17.peg.
- ATP + CDP <=> ADP + CTP in the cytosol. Nucleoside-Diphosphate Kinase (ATP:CDP) (EC 2.7.4.6), encoded by A15Y_RS08820 or WP_000963837.1. Rhea 25240; KEGG R00570; MetaNetX MNXR101936.
- CTP + H2O + H+ => Ammonium + UTP in the cytosol. dCTP deaminase (EC 3.5.4.13), encoded by A15Y_RS10920 or WP_001234767.1. MetaNetX MNXR82167.
- ATP + Ammonium + UTP => ADP + CTP + 2 H+ + phosphate in the cytosol. CTP Synthase (NH3) (EC 6.3.4.2), encoded by A15Y_RS07635 or (WP_000207680.1 or A15Y_RS05630). Rhea 16600; KEGG R00571; MetaNetX MNXR96944.
- CTP + Reduced thioredoxin => dCTP + H2O + Oxidized thioredoxin in the cytosol. ribonucleoside-triphosphate reductase (CTP) (EC 1.17.4.2), encoded by A15Y_RS00180. KEGG R02022; MetaNetX MNXR104076.
- AMP + dCTP <=> ADP + dCDP in the cytosol. adenylate kinase (dCTP), encoded by 1181758.3.674_17.peg.
- ATP + dCMP <=> ADP + dCDP in the cytosol. Cytidylate Kinase (dCMP) (EC 2.7.4.13, 2.7.4.14, 2.7.4.25), encoded by WP_000125016.1 or A15Y_RS17005. Rhea 25097; KEGG R01665; MetaNetX MNXR97053.
- ATP + dCDP <=> ADP + dCTP in the cytosol. Nucleoside-Diphosphate Kinase (ATP:dCDP) (EC 2.7.4.6), encoded by A15Y_RS08820 or WP_000963837.1. Rhea 27681; KEGG R02326; MetaNetX MNXR101939.
- dCTP + H2O + H+ => dUTP + Ammonium in the cytosol. dCTP deaminase (EC 3.5.4.13), encoded by WP_001234767.1 or A15Y_RS10920. Rhea 22683; KEGG R02325; MetaNetX MNXR97201.
- AMP + dUTP <=> ADP + dUDP in the cytosol. adenylate kinase (dUTP), encoded by 1181758.3.674_17.peg.
- ATP + dUDP <=> ADP + dUTP in the cytosol. Nucleoside-Diphosphate Kinase (ATP:dUDP) (EC 2.7.4.6), encoded by A15Y_RS08820 or WP_000963837.1. Rhea 28585; KEGG R02331; MetaNetX MNXR101938.
- ATP + dUMP <=> ADP + dUDP in the cytosol. ATP:dUMP Phosphotransferase (EC 3.2.1.18), encoded by A15Y_RS00930 or A15Y_RS03305 or WP_001295237.1. MetaNetX MNXR70065.
- Cytidine + UTP => CMP + H+ + UDP in the cytosol. UTPcytidine 5-phosphotransferase (EC 2.7.1.48), encoded by A15Y_RS10915 or WP_001295424.1 or (A15Y_RS07520 or WP_000808376.1). MetaNetX MNXR73672.
- ATP + UDP <=> ADP + UTP in the cytosol. Nucleoside-Diphosphate Kinase (ATP:UDP) (EC 2.7.4.6), encoded by 1181758.3.2818_16.peg. Rhea 25101; KEGG R00156; MetaNetX MNXR101935.
- Reduced thioredoxin + UTP => dUTP + H2O + Oxidized thioredoxin in the cytosol. ribonucleoside-triphosphate reductase (UTP) (EC 1.17.4.2), encoded by A15Y_RS00180. KEGG R02023; MetaNetX MNXR104079.
- AMP + UTP <=> ADP + UDP in the cytosol. Uridine triphosphate:AMP phosphotransferase (EC 2.7.4.10), encoded by 1181758.3.674_17.peg. MetaNetX MNXR73615.
- CDP + Reduced thioredoxin => dCDP + H2O + Oxidized thioredoxin in the cytosol. Ribonucleoside-Diphosphate Reductase (CDP) (EC 1.17.4.1), encoded by A15Y_RS10100 or (A15Y_RS08155 and A15Y_RS08165 and A15Y_RS08160) or A15Y_RS10105. KEGG R02024; MetaNetX MNXR104064.
- ATP + dGMP <=> ADP + dGDP in the cytosol. Deoxyguanylate Kinase (dGMP:ATP) (EC 2.7.4.12, 2.7.4.13, 2.7.4.8), encoded by (A15Y_RS03305 or A15Y_RS00930 or WP_001295237.1) or (WP_001295237.1 or A15Y_RS03305 or A15Y_RS00930). Rhea 12700; KEGG R02090; MetaNetX MNXR97320.
- AMP + dGTP <=> ADP + dGDP in the cytosol. adenylate kinase (dGTP), encoded by 1181758.3.674_17.peg.
- ATP + dGDP <=> ADP + dGTP in the cytosol. Nucleoside-Diphosphate Kinase (ATP:dGDP) (EC 2.7.4.6), encoded by A15Y_RS08820 or WP_000963837.1. Rhea 27693; KEGG R01857; MetaNetX MNXR96118.
- ATP + Deoxyuridine => ADP + dUMP + H+ in the cytosol. Deoxyuridine Kinase (ATP:Deoxyuridine) (EC 2.7.1.145, 2.7.1.21), encoded by (A15Y_RS15355 or WP_000068079.1) or WP_001173673.1. Rhea 28209; KEGG R02099; MetaNetX MNXR97817.
- dUMP + 5,10-Methylenetetrahydrofolate => 7,8-Dihydrofolate + dTMP in the cytosol. Thymidylate Synthase (EC 2.1.1.45), encoded by 1181758.3.3118_20.peg. KEGG R02101; MetaNetX MNXR104889.
- ATP + dTMP => ADP + dTDP in the cytosol. DTMP Kinase (EC 2.7.4.12, 2.7.4.13, 2.7.4.9), encoded by WP_001257000.1 or A15Y_RS16100. Rhea 13520; KEGG R02094; MetaNetX MNXR97804.
- AMP + dTTP <=> ADP + dTDP in the cytosol. adenylate kinase (dTTP), encoded by 1181758.3.674_17.peg.
- ATP + dTDP <=> ADP + dTTP in the cytosol. Nucleoside-Diphosphate Kinase (ATP:dTDP) (EC 2.7.4.6), encoded by A15Y_RS08820 or WP_000963837.1. Rhea 27685; KEGG R02093; MetaNetX MNXR101937.
- Deoxyuridine + phosphate <=> 2-Deoxy-D-ribose 1-phosphate + uracil in the cytosol. Deoxyuridine Phosphorylase (EC 2.4.2.1, 2.4.2.2, 2.4.2.3, 2.4.2.4), encoded by A15Y_RS21775 or (WP_000224879.1 or WP_000084573.1). Rhea 22827; KEGG R02484; MetaNetX MNXR97818.
- Guanosine 3-diphosphate 5-triphosphate + H2O => H+ + phosphate + Guanosine 3,5-bis(diphosphate) in the cytosol. guanosine-5-triphosphate,3-diphosphate diphosphatase (EC 3.6.1.40), encoded by WP_000535976.1 or A15Y_RS02695. MetaNetX MNXR69191.
- H2O + Guanosine 3,5-bis(diphosphate) => GDP + Diphosphate in the cytosol. guanosine-3,5-bis(diphosphate) 3-diphosphatase (EC 3.1.7.2), encoded by A15Y_RS03295 or A15Y_RS07615. MetaNetX MNXR69771.
- H2O + Inosine => Hypoxanthine + D-ribose in the cytosol. Inosine hydrolase (EC 3.2.2.8), encoded by (A15Y_RS10460 or A15Y_RS21560) or WP_001544193.1. MetaNetX MNXR69281.
- ATP + GDP <=> ADP + GTP in the cytosol. Nucleoside-Diphosphate Kinase (ATP:GDP) (EC 2.7.4.6), encoded by A15Y_RS08820 or WP_000963837.1. Rhea 27689; KEGG R00330; MetaNetX MNXR96119.
- ATP + dIDP <=> ADP + dITP(4-) in the cytosol. Nucleoside-Diphosphate Kinase (ATP:DIDP) (EC 2.7.4.6), encoded by WP_000963837.1. Rhea 30942; KEGG R03530; MetaNetX MNXR101934.
- ATP + Nucleoside phosphate <=> ADP + Nucleoside diphosphate in the cytosol. ATP:nucleoside-phosphate phosphotransferase, encoded by WP_001295237.1 or A15Y_RS03305 or A15Y_RS00930.
- dAMP(2-) + H2O => 2-deoxyadenosine + phosphate in the cytosol. 5-Nucleotidase (dAMP) (EC 3.1.3.5, 3.1.3.89), encoded by A15Y_RS18960. Rhea 29374; KEGG R02088; MetaNetX MNXR102036.
- 2-deoxyadenosine + H2O + H+ => Deoxyinosine + Ammonium in the cytosol. Deoxyadenosine Deaminase (EC 3.5.4.4), encoded by A15Y_RS13370 or WP_000567490.1. Rhea 28193; KEGG R02556; MetaNetX MNXR97076.
- AMP + H2O => Adenosine + phosphate in the cytosol. 5-Nucleotidase (AMP) (EC 3.1.3.5), encoded by A15Y_RS18960. Rhea 29378; KEGG R00183; MetaNetX MNXR102037.
- Adenosine + ATP => ADP + AMP + H+ in the cytosol. Adenosine Kinase (EC 2.7.1.20, 2.7.1.74), encoded by A15Y_RS21200 or WP_001269520.1. Rhea 20827; KEGG R00185; MetaNetX MNXR95456.
- dGMP + H2O => Deoxyguanosine + phosphate in the cytosol. 5-Nucleotidase (dGMP) (EC 3.1.3.5, 3.1.3.89), encoded by A15Y_RS18960. Rhea 29382; KEGG R01968; MetaNetX MNXR102038.
- 3,5-cyclic GMP(1-) + H2O => GMP + H+ in the cytosol. 3, 5-Cyclic-Nucleotide Phosphodiesterase (EC 3.1.4.17, 3.1.4.35), encoded by A15Y_RS06325. Rhea 16960; KEGG R01234; MetaNetX MNXR100078.
- ATP + GMP <=> ADP + GDP in the cytosol. Guanylate Kinase (GMP:ATP) (EC 2.7.4.8), encoded by (WP_001295237.1 or A15Y_RS03305 or A15Y_RS00930) or (A15Y_RS03305 or A15Y_RS00930 or WP_001295237.1). Rhea 20783; KEGG R00332; MetaNetX MNXR100144.
- dATP + GMP <=> dADP + GDP in the cytosol. guanylate kinase (GMPdATP) (EC 2.7.4.8), encoded by A15Y_RS00930 or A15Y_RS03305 or WP_001295237.1. MetaNetX MNXR69139.
- AMP + dATP <=> ADP + dADP in the cytosol. adenylate kinase (dATP), encoded by 1181758.3.674_17.peg.
- ATP + dADP <=> ADP + dATP in the cytosol. Nucleoside-Diphosphate Kinase (ATP:dADP) (EC 2.7.4.6), encoded by A15Y_RS08820 or WP_000963837.1. Rhea 27677; KEGG R01137; MetaNetX MNXR101940.
- ATP + dAMP(2-) <=> ADP + dADP in the cytosol. ATP:AMP Phosphotransferase Ec:2.7.4.11, encoded by WP_001220233.1 or A15Y_RS18990. MetaNetX MNXR68634.
- GMP + 2 H+ + NADPH => IMP + NADP+ + Ammonium in the cytosol. GMP Reductase (EC 1.7.1.7), encoded by 1181758.3.219.peg. Rhea 17188; KEGG R01134; MetaNetX MNXR100382.
- L-aspartate + GTP + IMP => N6-(1,2-Dicarboxyethyl)-AMP + GDP + 2 H+ + phosphate in the cytosol. Adenylosuccinate Synthase (EC 6.3.4.4), encoded by 1181758.3.4565.peg. Rhea 15756; KEGG R01135; MetaNetX MNXR95495.
- H2O + IMP + NAD+ => H+ + NADH + Xanthosine 5-phosphate in the cytosol. IMP Dehydrogenase (EC 1.1.1.205), encoded by 1181758.3.2806_19.peg. Rhea 11711; KEGG R01130; MetaNetX MNXR100830.
- ATP + L-glutamine + H2O + Xanthosine 5-phosphate => AMP + L-glutamate + GMP + 2 H+ + Diphosphate in the cytosol. GMP Synthase (EC 6.3.5.2), encoded by 1181758.3.2807_17.peg. Rhea 11683; KEGG R01231; MetaNetX MNXR100384.
- GMP + H2O => Guanosine + phosphate in the cytosol. 5-Nucleotidase (GMP) (EC 3.1.3.5), encoded by A15Y_RS18960. Rhea 27717; KEGG R01227; MetaNetX MNXR100381.
- Guanosine + H2O => Guanine + D-ribose in the cytosol. Guanosine ribohydrolase (EC 3.2.2.1), encoded by A15Y_RS10460 or A15Y_RS21560. MetaNetX MNXR69180.
- ATP + Guanosine => ADP + GMP + H+ in the cytosol. guanosine kinase (EC 2.7.1.73), encoded by A15Y_RS18975. MetaNetX MNXR2817.
- Guanosine + H2O + H+ <=> Ammonium + xanthosine in the cytosol. Guanosine Aminohydrolase (EC 3.5.4.15), encoded by A15Y_RS11090. KEGG R02145; MetaNetX MNXR105466.
- H2O + xanthosine => D-ribose + Xanthine in the cytosol. Xanthosine hydrolase (EC 3.2.2.8), encoded by A15Y_RS21560 or A15Y_RS10460. MetaNetX MNXR70077.
- H2O + Xanthosine 5-phosphate => phosphate + xanthosine in the cytosol. 5-Nucleotidase (XMP) (EC 3.1.3.5), encoded by A15Y_RS18960. Rhea 28533; KEGG R02719; MetaNetX MNXR102029.
- ADP + Reduced thioredoxin => dADP + H2O + Oxidized thioredoxin in the cytosol. Ribonucleoside-Diphosphate Reductase (ADP) (EC 1.17.4.1), encoded by A15Y_RS10100 or (A15Y_RS08160 and A15Y_RS08165 and A15Y_RS08155) or A15Y_RS10105. KEGG R02017; MetaNetX MNXR104060.
- GDP + Reduced thioredoxin => dGDP + H2O + Oxidized thioredoxin in the cytosol. Ribonucleoside-Diphosphate Reductase (GDP) (EC 1.17.4.1), encoded by A15Y_RS10100 or (A15Y_RS08160 and A15Y_RS08155 and A15Y_RS08165) or A15Y_RS10105. KEGG R02019; MetaNetX MNXR104062.
- Reduced thioredoxin + UDP => dUDP + H2O + Oxidized thioredoxin in the cytosol. Ribonucleoside-Diphosphate Reductase (UDP) (EC 1.17.4.1), encoded by A15Y_RS10100 or (A15Y_RS08160 and A15Y_RS08165 and A15Y_RS08155) or A15Y_RS10105. KEGG R02018; MetaNetX MNXR104066.
- ATP + Reduced thioredoxin => dATP + H2O + Oxidized thioredoxin in the cytosol. ribonucleoside-triphosphate reductase (ATP) (EC 1.17.4.2), encoded by A15Y_RS00180. KEGG R02014; MetaNetX MNXR104070.
- GTP + Reduced thioredoxin => dGTP + H2O + Oxidized thioredoxin in the cytosol. ribonucleoside-triphosphate reductase (GTP) (EC 1.17.4.2), encoded by A15Y_RS00180. KEGG R02020; MetaNetX MNXR104073.
- ATP + H+ + sulfate => 5-adenylyl sulfate(2-) + Diphosphate in the cytosol. Sulfate Adenylyltransferase (EC 2.7.7.4), encoded by 1181758.3.3037_9.peg or 1181758.3.3038_10.peg. KEGG R00529; MetaNetX MNXR104240.
- 5-adenylyl sulfate(2-) + ATP => ADP + H+ + Phosphoadenosine phosphosulfate in the cytosol. Adenylyl-Sulfate Kinase (EC 2.7.1.25), encoded by 1181758.3.3036.peg. Rhea 24155; KEGG R00509; MetaNetX MNXR95159.
- ATP + Thymidine => ADP + dTMP + H+ in the cytosol. Thymidine Kinase (ATP:Thymidine) (EC 2.7.1.145, 2.7.1.21), encoded by (WP_000068079.1 or A15Y_RS15355) or WP_001173673.1. KEGG R01567; MetaNetX MNXR104885.
- ATP + UMP <=> ADP + UDP in the cytosol. UMP Kinase (EC 2.7.4.14, 2.7.4.22, 2.7.4.4), encoded by (WP_001220233.1 or A15Y_RS18990) or (WP_001295237.1 or A15Y_RS03305 or A15Y_RS00930). KEGG R00158; MetaNetX MNXR105118.
- Cytidine + ITP(3-) => CMP + H+ + IDP(3-) in the cytosol. ITPcytidine 5-phosphotransferase (EC 2.7.4.14), encoded by (A15Y_RS17005 or WP_000125016.1) or (WP_000808376.1 or A15Y_RS07520). MetaNetX MNXR73711.
- ATP + IDP(3-) <=> ADP + ITP(3-) in the cytosol. Nucleoside-Diphosphate Kinase (ATP:IDP) (EC 2.7.4.6), encoded by A15Y_RS08820 or WP_000963837.1. Rhea 30350; KEGG R00722; MetaNetX MNXR101941.

Genes: A15Y_RS00280, WP_001065695.1, A15Y_RS03215, 1181758.3.674_17.peg, A15Y_RS18990, WP_001220233.1, A15Y_RS02550, A15Y_RS06225, WP_000281668.1, A15Y_RS21200, WP_001269520.1, A15Y_RS06315, WP_000917117.1, 1181758.3.3036.peg, 1181758.3.4565.peg, WP_001060231.1, A15Y_RS11575, A15Y_RS21450, A15Y_RS00275, A15Y_RS06325, A15Y_RS07635, WP_000207680.1, A15Y_RS05630, A15Y_RS10915, WP_001295424.1, WP_000808376.1, A15Y_RS07520, A15Y_RS17005, WP_000125016.1, A15Y_RS13370, WP_000567490.1, WP_001234767.1, A15Y_RS10920, A15Y_RS03305, A15Y_RS00930, WP_001295237.1, WP_001257000.1, A15Y_RS16100, A15Y_RS15355, WP_000068079.1, WP_001173673.1, A15Y_RS21775, WP_000224879.1, WP_000084573.1, 1181758.3.219.peg, 1181758.3.2807_17.peg, A15Y_RS10460, A15Y_RS21560, A15Y_RS18975, WP_000535976.1, A15Y_RS02695, A15Y_RS19835, A15Y_RS07180, A15Y_RS07175, A15Y_RS07170, 1181758.3.2806_19.peg, WP_001544193.1, A15Y_RS08820, WP_000963837.1, 1181758.3.2818_16.peg, A15Y_RS18960, A15Y_RS03295, A15Y_RS07615, A15Y_RS09350, A15Y_RS10100, A15Y_RS08160, A15Y_RS08165, A15Y_RS08155, A15Y_RS10105, A15Y_RS00180, 1181758.3.3037_9.peg, 1181758.3.3038_10.peg, 1181758.3.3118_20.peg, A15Y_RS11090

Subsystem: Nucleotide interconversion